One subsystem of 35517.0 (lanl/friendlyNets), a genome-scale metabolic model of [Eubacterium] brachy: 47 reactions and 25 genes.
The model file names no subsystems; reactions are grouped by the subsystem or pathway that their identifiers have in BiGG, VMH, KEGG or MetaCyc, so a group may be only a fragment of its pathway.

1. 1-(5'-Phosphoribosyl)-5-amino-4-imidazolecarboxamide:pyrophosphate phosphoribosyltransferase, EC 2.4.2.7
   AICAR + PPi + H+ ⇌ 5-Amino-4-imidazolecarboxyamide + PRPP  (cytosol)
   Genes: MBF1134674.1

2. IMP:diphosphate phospho-D-ribosyltransferase, EC 2.4.2.8
   PRPP + HYXN → PPi + H+ + IMP  (cytosol)
   Genes: MBF1134013.1

3. Inosine 5'-monophosphate phosphohydrolase, EC 3.1.3.5, 3.1.3.99
   H2O + IMP → Phosphate + Inosine  (cytosol)
   Genes: MBF1134327.1 or MBF1133909.1

4. inosine:phosphate alpha-D-ribosyltransferase, EC 2.4.2.1, 2.4.2.15
   Phosphate + Inosine ⇌ Ribose 1-phosphate + HYXN  (cytosol)
   Genes: MBF1133736.1

5. Deoxyinosine:orthophosphate ribosyltransferase, EC 2.4.2.1, 2.4.2.4
   Deoxyinosine + Phosphate ⇌ HYXN + deoxyribose-1-phosphate  (cytosol)
   Genes: MBF1133736.1

6. Deoxyadenosine:orthophosphate ribosyltransferase, EC 2.4.2.1
   Deoxyadenosine + Phosphate ⇌ Adenine + deoxyribose-1-phosphate  (cytosol)
   Genes: MBF1133736.1

7. AMP:diphosphate phospho-D-ribosyltransferase, EC 2.4.2.7, 2.4.2.8
   Adenine + PRPP → PPi + AMP + H+  (cytosol)
   Genes: MBF1134674.1

8. Adenosine:phosphate alpha-D-ribosyltransferase, EC 2.4.2.1
   Phosphate + Adenosine ⇌ Adenine + Ribose 1-phosphate  (cytosol)
   Genes: MBF1133736.1

9. guanosine:phosphate alpha-D-ribosyltransferase, EC 2.4.2.1, 2.4.2.15
   Phosphate + Guanosine ⇌ Guanine + Ribose 1-phosphate  (cytosol)
   Genes: MBF1133736.1

10. GMP:diphosphate 5-phospho-alpha-D-ribosyltransferase, EC 2.4.2.22, 2.4.2.7, 2.4.2.8
   PRPP + Guanine → PPi + H+ + GMP  (cytosol)
   Genes: MBF1134013.1

11. Guanosine 5'-monophosphate phosphohydrolase, EC 3.1.3.5
   GMP + H2O → Guanosine + Phosphate  (cytosol)
   Genes: MBF1133909.1 or MBF1134327.1

12. ATP:GMP phosphotransferase, EC 2.7.4.8
   ATP + H+ + GMP ⇌ ADP + GDP  (cytosol)
   Genes: MBF1134545.1

13. Deoxyguanosine:orthophosphate ribosyltransferase, EC 2.4.2.1, 2.4.2.4
   Phosphate + Deoxyguanosine ⇌ Guanine + deoxyribose-1-phosphate  (cytosol)
   Genes: MBF1133736.1

14. Xanthosine:orthophosphate ribosyltransferase, EC 2.4.2.-, 2.4.2.1
   Phosphate + Xanthosine ⇌ XAN + Ribose 1-phosphate  (cytosol)
   Genes: MBF1133736.1

15. IMP 1,2-hydrolase (decyclizing), EC 2.1.2.3, 3.5.4.10
   H2O + IMP ⇌ FAICAR  (cytosol)
   Genes: MBF1134669.1

16. 10-Formyltetrahydrofolate:5'-phosphoribosyl-5-amino-4-imidazolecarboxamide formyltransferase, EC 2.1.2.3
   10-Formyltetrahydrofolate + AICAR ⇌ Tetrahydrofolate + FAICAR  (cytosol)
   Genes: MBF1134669.1

17. 10-Formyltetrahydrofolate:5'-phosphoribosylglycinamide formyltransferase, EC 2.1.2.2
   10-Formyltetrahydrofolate + GAR ⇌ H+ + Tetrahydrofolate + N-Formyl-GAR  (cytosol)
   Genes: MBF1134667.1

18. 5'-Phosphoribosylformylglycinamide:L-glutamine amido-ligase (ADP-forming), EC 6.3.5.3
   H2O + ATP + L-Glutamine + N-Formyl-GAR → ADP + Phosphate + L-Glutamate + H+ + 5'-Phosphoribosylformylglycinamidine  (cytosol)
   Genes: MBF1134664.1 and MBF1134664.1

19. 2-(Formamido)-N1-(5-phosphoribosyl)acetamidine cyclo-ligase (ADP-forming), EC 6.3.3.1
   5'-Phosphoribosylformylglycinamidine + ATP → AIR + ADP + Phosphate + H+  (cytosol)
   Genes: MBF1134666.1

20. IMP:NAD+ oxidoreductase, EC 1.1.1.205
   H2O + NAD + IMP ⇌ NADH + H+ + XMP  (cytosol)
   Genes: MBF1134449.1

21. Xanthosine-5'-phosphate:L-glutamine amido-ligase (AMP-forming), EC 6.3.5.2
   H2O + ATP + L-Glutamine + XMP → PPi + AMP + L-Glutamate + 3 H+ + GMP  (cytosol)
   Genes: MBF1134448.1 or MBF1134448.1

22. Xanthosine 5'-phosphate phosphohydrolase, EC 3.1.3.5
   H2O + XMP → Xanthosine + Phosphate  (cytosol)
   Genes: MBF1134327.1 or MBF1133909.1

23. 5-phosphoribosylamine:diphosphate phospho-alpha-D-ribosyltransferase (glutamate-amidating), EC 2.4.2.14
   H2O + L-Glutamine + PRPP → 5-Phosphoribosylamine + PPi + L-Glutamate + H+  (cytosol)
   Genes: MBF1134668.1

24. 5-Phospho-D-ribosylamine:glycine ligase (ADP-forming), EC 6.3.4.13
   ATP + Glycine + 5-Phosphoribosylamine → ADP + Phosphate + H+ + GAR  (cytosol)
   Genes: MBF1134670.1

25. XTP pyrophosphohydrolase, EC 3.6.1.-, 3.6.1.19, 3.6.1.66
   XTP + H2O → XMP + PPi + 2 H+  (cytosol)
   Genes: MBF1133908.1

26. guanosine-3',5'-bis(diphosphate) 3'-diphosphohydrolase, EC 3.1.7.2
   Guanosine 3',5'-bis(diphosphate) + H2O → GDP + PPi  (cytosol)
   Genes: MBF1133573.1

27. Inosine 5'-triphosphate pyrophosphohydrolase, EC 3.6.1.-, 3.6.1.19, 3.6.1.8
   ITP + H2O → PPi + 2 H+ + IMP  (cytosol)
   Genes: MBF1133908.1

28. ATP:AMP phosphotransferase, EC 2.7.4.3
   ATP + AMP + H+ ⇌ 2 ADP  (cytosol)
   Genes: MBF1134517.1

29. 2'-Deoxyguanosine 5'-triphosphate:oxydized-thioredoxin 2'-oxidoreductase, EC 1.17.4.2
   GTP + trdrd → dGTP + H2O + trdox  (cytosol)
   Genes: MBF1134354.1

30. 2'-Deoxyguanosine 5'-triphosphate diphosphohydrolase, EC 3.6.1.-, 3.6.1.19
   H2O + dGTP → PPi + 2 H+ + dGMP  (cytosol)
   Genes: MBF1133805.1

31. 2'-Deoxyguanosine 5'-monophosphate phosphohydrolase, EC 3.1.3.5
   dGMP + H2O → Deoxyguanosine + Phosphate  (cytosol)
   Genes: MBF1134327.1 or MBF1133909.1

32. ATP:(d)GMP phosphotransferase, EC 2.7.4.12, 2.7.4.8
   ATP + H+ + dGMP ⇌ dGDP + ADP  (cytosol)
   Genes: MBF1134545.1

33. Adenosine 5'-monophosphate phosphohydrolase, EC 3.1.3.5
   H2O + AMP → Adenosine + Phosphate  (cytosol)
   Genes: MBF1133909.1 or MBF1134327.1

34. 5-carboxyamino-1-(5-phospho-D-ribosyl)imidazole carboxymutase, EC 5.4.99.18
   5-phosphoribosyl-5-carboxyaminoimidazole ⇌ 5'-Phosphoribosyl-4-carboxy-5-aminoimidazole  (cytosol)
   Genes: MBF1134665.1

35. 1-(5-Phosphoribosyl)-5-amino-4-carboxyimidazole:L-aspartate ligase (ADP-forming), EC 6.3.2.6
   5'-Phosphoribosyl-4-carboxy-5-aminoimidazole + ATP + L-Aspartate → SAICAR + ADP + Phosphate + H+  (cytosol)
   Genes: MBF1134339.1

36. ADPribose ribophosphohydrolase, EC 3.6.1.-, 3.6.1.13, 3.6.1.21
   ADPribose + H2O → AMP + 2 H+ + ribose-5-phosphate  (cytosol)
   Genes: MBF1134171.1

37. ATP:GTP 3'-diphosphotransferase, EC 2.7.6.5
   ATP + GTP → Guanosine 5'-triphosphate,3'-diphosphate + AMP + 2 H+  (cytosol)
   Genes: MBF1134663.1 or MBF1133573.1

38. ATP:dAMP phosphotransferase, EC 2.7.4.11, 2.7.4.3
   dAMP + ATP + H+ ⇌ ADP + dADP  (cytosol)
   Genes: MBF1134517.1

39. GTP phosphohydrolase (vesicle-releasing), EC 3.6.1.15, 3.6.1.5, 3.6.5.1
   H2O + GTP → Phosphate + GDP + H+  (cytosol)
   Genes: MBF1134747.1

40. 2'-Deoxyadenosine 5'-monophosphate phosphohydrolase, EC 3.1.3.5
   H2O + dAMP → Phosphate + Deoxyadenosine  (cytosol)
   Genes: MBF1133909.1 or MBF1134327.1

41. GTP diphosphohydrolase (diphosphate-forming), EC 3.6.1.19, 3.6.1.8
   H2O + GTP → PPi + 2 H+ + GMP  (cytosol)
   Genes: MBF1133805.1

42. 2'-Deoxyguanosine 5'-diphosphate:oxidized-thioredoxin 2'-oxidoreductase, EC 1.17.4.1
   GDP + trdrd → H2O + dGDP + trdox  (cytosol)
   Genes: MBF1134391.1

43. ATP diphosphohydrolase (diphosphate-forming), EC 3.6.1.8
   H2O + ATP → PPi + AMP + 2 H+  (cytosol)
   Genes: MBF1133805.1

44. 2'-Deoxyinosine-5'-triphosphate pyrophosphohydrolase, EC 3.6.1.-, 3.6.1.19
   dITP + H2O → dIMP + PPi + 2 H+  (cytosol)
   Genes: MBF1133908.1

45. 2'-Deoxyadenosine 5'-triphosphate:oxydized-thioredoxin 2'-oxidoreductase, EC 1.17.4.2
   ATP + trdrd → H2O + dATP + trdox  (cytosol)
   Genes: MBF1134354.1

46. rxn04457
   5-Hydroxy-2-oxo-4-ureido-2,5-dihydro-1H-imidazole-5-carboxylate → (R)-Allantoin + CO2  (cytosol)

47. ATP:GDP phosphotransferase, EC 2.7.4.6
   ATP + GDP → ADP + GTP  (cytosol)

Subsystem: Purine metabolism